superpathway of chorismate metabolism in Armatimonadetes bacterium UBA5352
Subsystem of 1953132.0 (lanl/friendlyNets), a genome-scale metabolic model of Armatimonadetes bacterium UBA5352. It holds 4 reactions and 2 genes.
The model file names no subsystems; reactions are grouped by the subsystem or pathway that their identifiers have in BiGG, VMH, KEGG or MetaCyc, so a group may be only a fragment of its pathway.

- H2O + GTP => Formate + H+ + 7,8-Dihydroneopterin 3'-triphosphate in the cytosol. GTP 7,8-8,9-dihydrolase (EC 3.5.4.16), encoded by MCX8053123.1.
- 1-4-Dihydroxy-2-naphthoate + Farnesylfarnesylgeraniol => CO2 + PPi + 2-Demethylmenaquinol 8 in the cytosol. 1,4-dihydroxy-2-naphthoate octaprenyltransferase (EC 2.5.1.74), no gene assigned.
- 2-Demethylmenaquinol 8 + S-Adenosyl-L-methionine <=> S-Adenosyl-homocysteine + H+ + Menaquinol 8 in the cytosol. S-adenosylmethione:2-demthylmenaquinole methyltransferase (menaquinone 8) (EC 2.1.1.163), encoded by MCX8053197.1.
- S-Adenosyl-L-methionine + 2-Octaprenyl-3-methyl-5-hydroxy-6-methoxy-1,4-benzoquinone => S-Adenosyl-homocysteine + H+ + Ubiquinol-8 in the cytosol. 5-demethylubiquinone-8 methyltransferase (EC 2.1.1.64), no gene assigned.